Pathway: Cysteine and methionine metabolism - Paenibacillus sp. PK1-4R
KEGG pathway papk00270
Organism: Paenibacillus sp. PK1-4R
Genes are placed on KEGG's reference pathway by orthology. The organism may not use every step.
Only part of this genome's gene assignments is listed here.
Class: Metabolism > Amino acid metabolism

Reactions
* L-Methionine => S-Adenosyl-L-methionine. Orthophosphate + Diphosphate + S-Adenosyl-L-methionine <=> ATP + L-Methionine + H2O (R00177, EC 2.5.1.6). Catalysed by S-adenosylmethionine synthetase: metK (QNO02_27345).
